De Novo Triacylglycerol Biosynthesis TG(i-21:0/16:0/19:0) (SMP0040861, PW041765)

Organism: Homo sapiens
Category: Metabolic

Reactions
1. NADH + Dihydroxyacetone phosphate + Hydrogen Ion => NAD + Glycerol 3-phosphate; catalyst: Glycerol-3-phosphate dehydrogenase [NAD(+)], cytoplasmic (GPD1)
2. Isoheneicosanoyl-CoA + Glycerol 3-phosphate => Coenzyme A + LPA(i-21:0/0:0); catalyst: Glycerol-3-phosphate acyltransferase 1, mitochondrial (GPAM)
3. Palmityl-CoA + LPA(i-21:0/0:0) => Coenzyme A + PA(i-21:0/16:0); catalyst: 1-acyl-sn-glycerol-3-phosphate acyltransferase alpha (AGPAT1)
4. Water + PA(i-21:0/16:0) => DG(i-21:0/16:0/0:0) + Phosphate; catalyst: Phosphatidate phosphatase LPIN1 (LPIN1)
5. Nonadecanoyl-CoA + DG(i-21:0/16:0/0:0) => Coenzyme A + TG(i-21:0/16:0/19:0); catalyst: Diacylglycerol O-acyltransferase 1 (DGAT1)

Linked pathways
Glycolysis via Dihydroxyacetone phosphate

Proteins
Glycerol-3-phosphate acyltransferase 1, mitochondrial (GPAM, Q9HCL2); Glycerol-3-phosphate dehydrogenase [NAD(+)], cytoplasmic (GPD1, P21695); 1-acyl-sn-glycerol-3-phosphate acyltransferase alpha (AGPAT1, Q99943); Diacylglycerol O-acyltransferase 1 (DGAT1, O75907); Phosphatidate phosphatase LPIN1 (LPIN1, Q14693)

Metabolites
Coenzyme A; DG(i-21:0/16:0/0:0); Dihydroxyacetone phosphate; Glycerol 3-phosphate; Hydrogen Ion; Isoheneicosanoyl-CoA; LPA(i-21:0/0:0); NAD; NADH; Nonadecanoyl-CoA; PA(i-21:0/16:0); Palmityl-CoA; Phosphate; TG(i-21:0/16:0/19:0); Water

Description
A triglyceride (TG, triacylglycerol, TAG, or triacylglyceride) is an ester derived from glycerol and three fatty acids. Triglycerides are the main constituents of body fat in humans and other animals, as well as vegetable fat. They are also present in the blood to enable the bidirectional transference of adipose fat and blood glucose from the liver, and are a major component of human skin oils. (Wikipedia) De novo biosynthesis of triglycerides is also known as the phosphatidic acid pathway, and it is mainly associated with the liver and adipose tissue. All membrane-localized enzymes are coloured dark green in the image. First, dihydroxyacetone phosphate (or glycerone phosphate) from glycolysis is used by the cytosolic enzyme glycerol-3-phosphate dehydrogenase [NAD(+)] to synthesize sn-glycerol 3-phosphate. Second, the mitochondrial outer membrane enzyme glycerol-3-phosphate acyltransferase esterifies an acyl-group to the sn-1 position of sn-glycerol 3-phosphate to form 1-acyl-sn-glycerol 3-phosphate (lysophosphatidic acid or LPA). The next three steps are localized to the endoplasmic reticulum membrane. The enzyme 1-acyl-sn-glycerol-3-phosphate acyltransferase converts LPA into phosphatidic acid (1,2-diacyl-sn-glycerol 3-phosphate) by esterifying an acyl-group to the sn-2 position of the glycerol backbone. Next, magnesium-dependent phosphatidate phosphatase catalyzes the conversion of phosphatidic acid into diacylglycerol. Last, the enzyme diacylglycerol O-acyltransferase synthesizes triacylglycerol from diacylglycerol and a fatty acyl-CoA.

References
PMID 18238778, PMID 21873652, PMID 16214399, PMID 8944226, PMID 24549054, PMID 7772607, PMID 14702039, PMID 17974005